protein (wtscott31/megasphaera-mjr8396c-gem): stearate biosynthesis IV
Organism: Bifidobacterium adolescentis
58 reactions and 6 genes.

1. Butanoate:CoA ligase (AMP-forming) (rxn00873_c0), EC 6.2.1.2, 6.2.1.3
   ATP + CoA + Butyrate => PPi + H+ + AMP + Butyryl-CoA  (cytosol)
   Genes: WP_003809451.1 or WP_033499457.1 or WP_038444429.1 or WP_038445168.1

2. Palmitate:CoA ligase (AMP-forming) (rxn00947_c0), EC 6.2.1.2, 6.2.1.3
   ATP + CoA + Palmitate => PPi + H+ + AMP + Palmitoyl-CoA  (cytosol)
   Genes: WP_003809451.1 or WP_033499457.1 or WP_038444429.1 or WP_038445168.1

3. FACOAL140(ISO) (rxn05247_c0), EC 6.2.1.2, 6.2.1.3
   ATP + CoA + fa1 => PPi + AMP + fa1coa  (cytosol)
   Genes: WP_003809451.1 or WP_033499457.1 or WP_038444429.1 or WP_038445168.1

4. FACOAL150(anteiso) (rxn05248_c0), EC 6.2.1.2, 6.2.1.3
   ATP + CoA + fa4 => PPi + AMP + fa4coa  (cytosol)
   Genes: WP_003809451.1 or WP_033499457.1 or WP_038444429.1 or WP_038445168.1

5. FACOAL150(ISO) (rxn05249_c0), EC 6.2.1.2, 6.2.1.3
   ATP + CoA + fa3 => PPi + AMP + fa3coa  (cytosol)
   Genes: WP_003809451.1 or WP_033499457.1 or WP_038444429.1 or WP_038445168.1

6. FACOAL160(ISO) (rxn05250_c0), EC 6.2.1.2, 6.2.1.3
   ATP + CoA + fa6 => PPi + AMP + fa6coa  (cytosol)
   Genes: WP_003809451.1 or WP_033499457.1 or WP_038444429.1 or WP_038445168.1

7. FACOAL170(anteiso) (rxn05251_c0), EC 6.2.1.2, 6.2.1.3
   ATP + CoA + fa12 => PPi + AMP + fa12coa  (cytosol)
   Genes: WP_003809451.1 or WP_033499457.1 or WP_038444429.1 or WP_038445168.1

8. FACOAL170(ISO) (rxn05252_c0), EC 6.2.1.2, 6.2.1.3
   ATP + CoA + fa11 => PPi + AMP + fa11coa  (cytosol)
   Genes: WP_003809451.1 or WP_033499457.1 or WP_038444429.1 or WP_038445168.1

9. (3R)-3-Hydroxybutanoyl-[acyl-carrier-protein] hydro-lyase (rxn05330_c0), EC 2.3.1.85, 2.3.1.86
   D-3-Hydroxyhexanoyl-[acp] <=> H2O + (2E)-Hexenoyl-[acp]  (cytosol)
   Genes: WP_003809451.1 or WP_033499457.1 or WP_038444020.1 or WP_038444429.1 or WP_038445168.1

10. (3R)-3-Hydroxypalmitoyl-[acyl-carrier-protein] hydro-lyase (rxn05332_c0), EC 2.3.1.85, 2.3.1.86
   R-3-hydroxypalmitoyl-acyl-carrierprotein- <=> H2O + (2E)-Hexadecenoyl-[acp]  (cytosol)
   Genes: WP_003809451.1 or WP_033499457.1 or WP_038444020.1 or WP_038444429.1 or WP_038445168.1

11. (3R)-3-Hydroxybutanoyl-[acyl-carrier-protein] hydro-lyase (rxn05334_c0), EC 2.3.1.85, 2.3.1.86
   (R)-3-Hydroxyoctanoyl-[acyl-carrier protein] => H2O + (2E)-Octenoyl-[acp]  (cytosol)
   Genes: WP_003809451.1 or WP_033499457.1 or WP_038444020.1 or WP_038444429.1 or WP_038445168.1

12. (3R)-3-Hydroxypalmitoyl-[acyl-carrier-protein] hydro-lyase (rxn05335_c0), EC 2.3.1.85, 2.3.1.86
   HMA <=> H2O + (2E)-Tetradecenoyl-[acp]  (cytosol)
   Genes: WP_003809451.1 or WP_033499457.1 or WP_038444020.1 or WP_038444429.1 or WP_038445168.1

13. (3R)-3-Hydroxypalmitoyl-[acyl-carrier-protein]:NADP+ oxidoreductase (rxn05336_c0), EC 2.3.1.85, 2.3.1.86
   NADP + R-3-hydroxypalmitoyl-acyl-carrierprotein- <=> H+ + NADPH + 3-oxohexadecanoyl-acp  (cytosol)
   Genes: WP_003809451.1 or WP_033499457.1 or WP_038444020.1 or WP_038444429.1 or WP_038445168.1

14. (3R)-3-Hydroxyhexanoyl-[acyl-carrier-protein]:NADP+ oxidoreductase (rxn05337_c0), EC 2.3.1.85, 2.3.1.86
   NADP + D-3-Hydroxyhexanoyl-[acp] <=> H+ + NADPH + 3-Oxohexanoyl-[acp]  (cytosol)
   Genes: WP_003809451.1 or WP_033499457.1 or WP_038444020.1 or WP_038444429.1 or WP_038445168.1

15. (3R)-3-Hydroxybutanoyl-[acyl-carrier protein]:NADP+ oxidoreductase (rxn05339_c0), EC 2.3.1.85, 2.3.1.86
   NADP + (R)-3-Hydroxybutanoyl-[acyl-carrier protein] <=> H+ + NADPH + Acetoacetyl-ACP  (cytosol)
   Genes: WP_003809451.1 or WP_033499457.1 or WP_038444020.1 or WP_038444429.1 or WP_038445168.1

16. (3R)-3-Hydroxydodecanoyl-[acyl-carrier-protein]:NADP+ oxidoreductase (rxn05340_c0), EC 2.3.1.85, 2.3.1.86
   NADP + D-3-Hydroxydodecanoyl-[acp] <=> H+ + NADPH + 3-oxododecanoyl-acp  (cytosol)
   Genes: WP_003809451.1 or WP_033499457.1 or WP_038444020.1 or WP_038444429.1 or WP_038445168.1

17. (3R)-3-Hydroxyoctanoyl-[acyl-carrier-protein]:NADP+ oxidoreductase (rxn05341_c0), EC 2.3.1.85, 2.3.1.86
   NADP + (R)-3-Hydroxyoctanoyl-[acyl-carrier protein] <=> H+ + NADPH + 3-oxooctanoyl-acp  (cytosol)
   Genes: WP_003809451.1 or WP_033499457.1 or WP_038444020.1 or WP_038444429.1 or WP_038445168.1

18. (3R)-3-Hydroxytetradecanoyl-[acyl-carrier-protein]:NADP+ oxidoreductase (rxn05342_c0), EC 2.3.1.85, 2.3.1.86
   NADP + HMA <=> H+ + NADPH + 3-oxotetradecanoyl-acp  (cytosol)
   Genes: WP_003809451.1 or WP_033499457.1 or WP_038444020.1 or WP_038444429.1 or WP_038445168.1

19. Octanoyl-[acyl-carrier protein]:malonyl-[acyl-carrier-protein] C-acyltransferase (decarboxylating) (rxn05343_c0), EC 2.3.1.85, 2.3.1.86
   H+ + Octanoyl-ACP + Malonyl-acyl-carrierprotein- => CO2 + 3-oxodecanoyl-acp + ACP  (cytosol)
   Genes: WP_003809451.1 or WP_033499457.1 or WP_038444429.1 or WP_038445168.1

20. (3R)-3-Hydroxydecanoyl-[acyl-carrier-protein]:NADP+ oxidoreductase (rxn05338_c0), EC 2.3.1.85, 2.3.1.86
   H+ + NADPH + 3-oxodecanoyl-acp => NADP + (R)-3-Hydroxydecanoyl-[acyl-carrier protein]  (cytosol)
   Genes: WP_003809451.1 or WP_033499457.1 or WP_038444020.1 or WP_038444429.1 or WP_038445168.1

21. (3R)-3-Hydroxybutanoyl-[acyl-carrier-protein] hydro-lyase (rxn05333_c0), EC 2.3.1.85, 2.3.1.86
   (R)-3-Hydroxydecanoyl-[acyl-carrier protein] <=> H2O + (2E)-Decenoyl-[acp]  (cytosol)
   Genes: WP_003809451.1 or WP_033499457.1 or WP_038444020.1 or WP_038444429.1 or WP_038445168.1

22. Tetradecanoyl-[acyl-carrier protein]:malonyl-[acyl-carrier-protein] C-acyltransferase (decarboxylating) (rxn05344_c0), EC 2.3.1.85, 2.3.1.86
   H+ + Myristoyl-ACP + Malonyl-acyl-carrierprotein- => CO2 + 3-oxohexadecanoyl-acp + ACP  (cytosol)
   Genes: WP_003809451.1 or WP_033499457.1 or WP_038444429.1 or WP_038445168.1

23. dodecanoyl-[acyl-carrier-protein]:malonyl-[acyl-carrier-protein] C-acyltransferase (decarboxylating) (rxn05345_c0), EC 2.3.1.85, 2.3.1.86
   H+ + Dodecanoyl-ACP + Malonyl-acyl-carrierprotein- => CO2 + 3-oxotetradecanoyl-acp + ACP  (cytosol)
   Genes: WP_003809451.1 or WP_033499457.1 or WP_038444429.1 or WP_038445168.1

24. butyryl-[acyl-carrier protein]:malonyl-[acyl-carrier-protein] C-acyltransferase (decarboxylating) (rxn05346_c0), EC 2.3.1.85, 2.3.1.86
   H+ + Butyryl-ACP + Malonyl-acyl-carrierprotein- => CO2 + 3-Oxohexanoyl-[acp] + ACP  (cytosol)
   Genes: WP_003809451.1 or WP_033499457.1 or WP_038444429.1 or WP_038445168.1

25. Acyl-[acyl-carrier-protein]:malonyl-[acyl-carrier-protein] C-acyltransferase (decarboxylating) (rxn05347_c0), EC 2.3.1.85, 2.3.1.86
   H+ + Malonyl-acyl-carrierprotein- + Acetyl-ACP => CO2 + Acetoacetyl-ACP + ACP  (cytosol)
   Genes: WP_003809451.1 or WP_033499457.1 or WP_038444429.1 or WP_038445168.1

26. Decanoyl-[acyl-carrier protein]:malonyl-[acyl-carrier-protein] C-acyltransferase (decarboxylating) (rxn05348_c0), EC 2.3.1.85, 2.3.1.86
   H+ + Decanoyl-ACP + Malonyl-acyl-carrierprotein- => CO2 + 3-oxododecanoyl-acp + ACP  (cytosol)
   Genes: WP_003809451.1 or WP_033499457.1 or WP_038444429.1 or WP_038445168.1

27. hexanoyl-[acyl-carrier protein]:malonyl-[acyl-carrier-protein] C-acyltransferase (decarboxylating) (rxn05350_c0), EC 2.3.1.85, 2.3.1.86
   H+ + Hexanoyl-ACP + Malonyl-acyl-carrierprotein- => CO2 + 3-oxooctanoyl-acp + ACP  (cytosol)
   Genes: WP_003809451.1 or WP_033499457.1 or WP_038444429.1 or WP_038445168.1

28. Dodecanoyl-[acyl-carrier-protein] hydrolase (rxn06556_c0), EC 3.1.2.21
   H2O + Dodecanoyl-ACP => H+ + ACP + ddca  (cytosol)
   Genes: WP_038445502.1

29. acyl-coenzyme A ligase (rxn09452_c0), EC 6.2.1.2, 6.2.1.3
   ATP + CoA + ddca => PPi + H+ + AMP + Lauroyl-CoA  (cytosol)
   Genes: WP_003809451.1 or WP_033499457.1 or WP_038444429.1 or WP_038445168.1

30. fatty-acyl-ACP hydrolase (rxn08433_c0), EC 3.1.2.14
   H2O + Decanoyl-ACP => H+ + ACP + Decanoate  (cytosol)

31. fatty-acid--CoA ligase (decanoate), peroxisomal (rxn09453_c0), EC 6.2.1.2, 6.2.1.3
   ATP + CoA + Decanoate => PPi + H+ + AMP + Decanoyl-CoA  (cytosol)
   Genes: WP_003809451.1 or WP_033499457.1 or WP_038444429.1 or WP_038445168.1

32. fatty-acyl-ACP hydrolase (rxn08434_c0), EC 3.1.2.14
   H2O + Myristoyl-ACP => H+ + ACP + Myristic acid  (cytosol)

33. acyl-coenzyme A ligase (rxn05736_c0), EC 6.2.1.2, 6.2.1.3
   ATP + CoA + Myristic acid => PPi + H+ + AMP + Myristoyl-CoA  (cytosol)
   Genes: WP_003809451.1 or WP_033499457.1 or WP_038444429.1 or WP_038445168.1

34. fatty-acyl-ACP hydrolase (rxn08438_c0), EC 3.1.2.14
   H2O + Octanoyl-ACP => H+ + ACP + octanoate  (cytosol)

35. octanoyl-CoA ligase (rxn09444_c0), EC 6.2.1.2, 6.2.1.3
   ATP + CoA + octanoate => PPi + H+ + AMP + Octanoyl-CoA  (cytosol)
   Genes: WP_003809451.1 or WP_033499457.1 or WP_038444429.1 or WP_038445168.1

36. fatty-acid-CoA ligase (decanoate transport via vectoral Co-A coupling) (rxn08448_c0), EC 6.2.1.2, 6.2.1.3
   ATP [cytosol] + CoA [cytosol] + H+ [extracellular space] + Decanoate [extracellular space] => PPi [cytosol] + 2 H+ [cytosol] + AMP [cytosol] + Decanoyl-CoA [cytosol]
   Genes: WP_003809451.1 or WP_033499457.1 or WP_038444429.1 or WP_038445168.1

37. fatty-acid-CoA ligase (dodecanoate transport via vectoral Co-A coupling) (rxn08449_c0), EC 6.2.1.2, 6.2.1.3
   ATP [cytosol] + CoA [cytosol] + H+ [extracellular space] + ddca [extracellular space] => PPi [cytosol] + 2 H+ [cytosol] + AMP [cytosol] + Lauroyl-CoA [cytosol]
   Genes: WP_003809451.1 or WP_033499457.1 or WP_038444429.1 or WP_038445168.1

38. fatty-acid-CoA ligase (tetradecanoate transport via vectoral Co-A coupling) (rxn08450_c0), EC 6.2.1.2, 6.2.1.3
   ATP [cytosol] + CoA [cytosol] + H+ [extracellular space] + Myristic acid [extracellular space] => PPi [cytosol] + 2 H+ [cytosol] + AMP [cytosol] + Myristoyl-CoA [cytosol]
   Genes: WP_003809451.1 or WP_033499457.1 or WP_038444429.1 or WP_038445168.1

39. fatty-acid-CoA ligase (tetradecenoate transport via vectoral Co-A coupling) (rxn08451_c0), EC 6.2.1.2, 6.2.1.3
   ATP [cytosol] + CoA [cytosol] + H+ [extracellular space] + tetradecenoate [extracellular space] => PPi [cytosol] + H+ [cytosol] + AMP [cytosol] + Tetradecenoyl-CoA [cytosol]
   Genes: WP_003809451.1 or WP_033499457.1 or WP_038444429.1 or WP_038445168.1

40. fatty-acid-CoA ligase (hexadecanoate transport via vectoral Co-A coupling) (rxn08452_c0), EC 6.2.1.2, 6.2.1.3
   ATP [cytosol] + CoA [cytosol] + H+ [extracellular space] + Palmitate [extracellular space] => PPi [cytosol] + 2 H+ [cytosol] + AMP [cytosol] + Palmitoyl-CoA [cytosol]
   Genes: WP_003809451.1 or WP_033499457.1 or WP_038444429.1 or WP_038445168.1

41. fatty-acid-CoA ligase (hexadecenoate transport via vectoral Co-A coupling) (rxn08453_c0), EC 6.2.1.2, 6.2.1.3
   ATP [cytosol] + CoA [cytosol] + H+ [extracellular space] + hexadecenoate [extracellular space] => PPi [cytosol] + H+ [cytosol] + AMP [cytosol] + Hexadecenoyl-CoA [cytosol]
   Genes: WP_003809451.1 or WP_033499457.1 or WP_038444429.1 or WP_038445168.1

42. fatty-acid-CoA ligase (octadecanoate transport via vectoral Co-A coupling) (rxn08454_c0), EC 6.2.1.2, 6.2.1.3
   ATP [cytosol] + CoA [cytosol] + H+ [extracellular space] + ocdca [extracellular space] => PPi [cytosol] + 2 H+ [cytosol] + AMP [cytosol] + strcoa [cytosol]
   Genes: WP_003809451.1 or WP_033499457.1 or WP_038444429.1 or WP_038445168.1

43. fatty-acid-CoA ligase (octadecenoate transport via vectoral Co-A coupling) (rxn08455_c0), EC 6.2.1.2, 6.2.1.3
   ATP [cytosol] + CoA [cytosol] + H+ [extracellular space] + octadecenoate [extracellular space] => PPi [cytosol] + H+ [cytosol] + AMP [cytosol] + Octadecenoyl-CoA [cytosol]
   Genes: WP_003809451.1 or WP_033499457.1 or WP_038444429.1 or WP_038445168.1

44. fatty-acid-CoA ligase (hexanoate transport via vectoral Co-A coupling) (rxn08456_c0), EC 6.2.1.2, 6.2.1.3
   ATP [cytosol] + CoA [cytosol] + H+ [extracellular space] + Hexanoate [extracellular space] => PPi [cytosol] + 2 H+ [cytosol] + AMP [cytosol] + Hexanoyl-CoA [cytosol]
   Genes: WP_003809451.1 or WP_033499457.1 or WP_038444429.1 or WP_038445168.1

45. fatty-acid-CoA ligase (octanoate transport via vectoral Co-A coupling) (rxn08457_c0), EC 6.2.1.2, 6.2.1.3
   ATP [cytosol] + CoA [cytosol] + H+ [extracellular space] + octanoate [extracellular space] => PPi [cytosol] + 2 H+ [cytosol] + AMP [cytosol] + Octanoyl-CoA [cytosol]
   Genes: WP_003809451.1 or WP_033499457.1 or WP_038444429.1 or WP_038445168.1

46. fatty-acid--CoA ligase (octadecynoate) (rxn09447_c0), EC 6.2.1.2, 6.2.1.3
   ATP + CoA + octadecynoate => PPi + AMP + Octadecynoyl-CoA  (cytosol)
   Genes: WP_003809451.1 or WP_033499457.1 or WP_038444429.1 or WP_038445168.1

47. fatty-acyl-ACP hydrolase (rxn09456_c0), EC 3.1.2.14
   H2O + Octadecanoyl-ACP => H+ + ACP + ocdca  (cytosol)

48. acyl-coenzyme A ligase (rxn09449_c0), EC 6.2.1.2, 6.2.1.3
   ATP + CoA + ocdca => PPi + H+ + AMP + strcoa  (cytosol)
   Genes: WP_003809451.1 or WP_033499457.1 or WP_038444429.1 or WP_038445168.1

49. fatty-acid--CoA ligase (Iso-C16:1) (rxn10019_c0), EC 6.2.1.2, 6.2.1.3
   ATP + CoA + Fatty acid (Iso-C16:1) <=> PPi + H+ + AMP + Iso-C16:1 CoA  (cytosol)
   Genes: WP_003809451.1 or WP_033499457.1 or WP_038444429.1 or WP_038445168.1

50. fatty-acid--CoA ligase (anteiso-C17:1) (rxn10020_c0), EC 6.2.1.2, 6.2.1.3
   ATP + CoA + Fatty acid (Anteiso-C17:1) <=> PPi + H+ + AMP + Anteiso-C17:1 CoA  (cytosol)
   Genes: WP_003809451.1 or WP_033499457.1 or WP_038444429.1 or WP_038445168.1

51. fatty-acid--CoA ligase (Iso-C17:1) (rxn10021_c0), EC 6.2.1.2, 6.2.1.3
   ATP + CoA + Fatty acid (Iso-C17:1) <=> PPi + H+ + AMP + Iso-C17:1 CoA  (cytosol)
   Genes: WP_003809451.1 or WP_033499457.1 or WP_038444429.1 or WP_038445168.1

52. fatty-acid--CoA ligase (Iso-C14:0) (rxn10404_c0), EC 6.2.1.2, 6.2.1.3
   ATP + CoA + fa1 => PPi + AMP + Iso-C14:0 CoA  (cytosol)
   Genes: WP_003809451.1 or WP_033499457.1 or WP_038444429.1 or WP_038445168.1

53. fatty-acid--CoA ligase (anteiso-C15:0) (rxn10405_c0), EC 6.2.1.2, 6.2.1.3
   ATP + CoA + fa4 => PPi + AMP + Anteiso-C15:0 CoA  (cytosol)
   Genes: WP_003809451.1 or WP_033499457.1 or WP_038444429.1 or WP_038445168.1

54. fatty-acid--CoA ligase (Iso-C15:0) (rxn10406_c0), EC 6.2.1.2, 6.2.1.3
   ATP + CoA + fa3 => PPi + AMP + Iso-C15:0 CoA  (cytosol)
   Genes: WP_003809451.1 or WP_033499457.1 or WP_038444429.1 or WP_038445168.1

55. fatty-acid--CoA ligase (Iso-C16:0) (rxn10407_c0), EC 6.2.1.2, 6.2.1.3
   ATP + CoA + fa6 => PPi + AMP + Iso-C16:0 CoA  (cytosol)
   Genes: WP_003809451.1 or WP_033499457.1 or WP_038444429.1 or WP_038445168.1

56. fatty-acid--CoA ligase (Iso-C17:0) (rxn10409_c0), EC 6.2.1.2, 6.2.1.3
   ATP + CoA + fa11 => PPi + AMP + Iso-C17:0 CoA  (cytosol)
   Genes: WP_003809451.1 or WP_033499457.1 or WP_038444429.1 or WP_038445168.1

57. acyl coa transferase (c18:1(c9)) (rxn12282_c0), EC 6.2.1.2, 6.2.1.3
   ATP + CoA + Oleate => PPi + H+ + AMP + cis-octadec-9-enoyl-coa  (cytosol)
   Genes: WP_003809451.1 or WP_033499457.1 or WP_038444429.1 or WP_038445168.1

58. RXN-9548 (rxn34724_c0), EC 3.1.2.14
   H2O + Stearoyl-[acyl-carrier protein] => H+ + ACP + ocdca  (cytosol)